BC03_26 (blhansen/GEM_method_review): Heparan sulfate degradation
Organism: an organism or community that the file does not name
3 reactions and 1 gene.
The model file names no subsystems; reactions are grouped by the subsystem or pathway that their identifiers have in BiGG, VMH, KEGG or MetaCyc, so a group may be only a fragment of its pathway.

1. N-acetylglucosamine-6-sulfatase, lysosomal
   H2O + heparan sulfate, free chain <=> H+ + heparan sulfate, degradation product 1 + sulfate  (lysosome)
   Genes: HGNC:4422

2. N-acetylglucosamine-6-sulfatase, lysosomal
   H2O + heparan sulfate, degradation product 5 <=> H+ + heparan sulfate, degradation product 6 + sulfate  (lysosome)
   Genes: HGNC:4422

3. N-acetylglucosamine-6-sulfatase, lysosomal
   H2O + heparan sulfate, degradation product 11 <=> H+ + heparan sulfate, degradation product 12 + sulfate  (lysosome)
   Genes: HGNC:4422